Pyruvate metabolism in Salmonella enterica subsp enterica serovar Enteritidis str CDC 2010K 1810
Subsystem of AGORA2 Salmonella enterica subsp enterica serovar Enteritidis str CDC 2010K 1810, a genome-scale metabolic model of Salmonella enterica subsp enterica serovar Enteritidis str CDC 2010K 1810, version 2.01. It holds 24 reactions and 33 genes.

1. aldehyde dehydrogenase (aminoacetaldehyde, nad[c]) (AACGLYDH), EC 1.2.1.3
   Aminoacetaldehyde + H2O + NAD+ <-> Glycine + 2 H+ + NADH  (cytosol)
   Genes: SEEE1810_RS36155

2. 2-Oxogluterate synthase (AKGS), EC 1.2.4.2, 1.8.1.4, 2.3.1.61
   CO2 + NADH + Succinyl-CoA -> 2-Oxoglutarate + CoA + NAD+  (cytosol)
   Genes: SEEE1810_RS24280 or SEEE1810_RS24275

3. alcohol dehydrogenase (glycerol) (ALCD19), EC 1.1.1.1
   D-Glyceraldehyde + H+ + NADH <-> Glycerol + NAD+  (cytosol)
   Genes: SEEE1810_RS42480 or SEEE1810_RS39850 or SEEE1810_RS41480

4. Lactaldehyde Dehydrogenase (LCADi), EC 1.2.1.22
   H2O + (S)-lactaldehyde + NAD+ -> 2 H+ + L-lactate + NADH  (cytosol)
   Genes: SEEE1810_RS26565 or SEEE1810_RS40695

5. L-Lactate dehydrogenase, irreversible (L_LACD)
   2 Ferricytochrome c + L-lactate -> 2 Ferrocytochrome C + 2 H+ + Pyruvate  (cytosol)
   Genes: SEEE1810_RS42550

6. D-Lactate Dehydrogenase (LDH_D), EC 1.1.1.28
   D-lactate + NAD+ <-> H+ + NADH + Pyruvate  (cytosol)
   Genes: SEEE1810_RS29505 or SEEE1810_RS41885

7. pyruvate formate lyase (PFL), EC 2.3.1.54
   CoA + Pyruvate -> Acetyl-CoA + Formate  (cytosol)
   Genes: (SEEE1810_RS28415 or SEEE1810_RS40335 or SEEE1810_RS46065 or SEEE1810_RS33745) or (SEEE1810_RS40330 or SEEE1810_RS33740 or SEEE1810_RS46075)

8. acetaldehyde dehydrogenase (acetylating) (ACALD), EC 1.2.1.10
   Acetaldehyde + CoA + NAD+ <-> Acetyl-CoA + H+ + NADH  (cytosol)
   Genes: SEEE1810_RS34620 or SEEE1810_RS42480

9. Acetyl-CoA:carbon-dioxide ligase (ADP-forming) (ACCOACL), EC 6.4.1.2
   Acetyl-CoA + Carboxybiotin-carboxyl-carrier protein -> Holocarboxylase (biotin covalent bound to Lys residue of apoC) + Malonyl-CoA  (cytosol)
   Genes: SEEE1810_RS27765 and SEEE1810_RS35135

10. Pyruvate-flavodoxin oxidoreductase (EC 1.2.7.-) (POR4), EC 1.2.7.1
   Acetyl-CoA + CO2 + Reduced ferredoxin <-> CoA + Oxidized ferredoxin + H+ + Pyruvate  (cytosol)
   Genes: SEEE1810_RS41900

11. pyruvate oxidase (POX), EC 1.2.2.2
   H2O + Pyruvate + Ubiquinone-8 -> Acetate + CO2 + Ubiquinol-8  (cytosol)
   Genes: SEEE1810_RS33475

12. acetate kinase (ACKr), EC 2.7.2.1
   Acetate + ATP <-> Acetyl phosphate + ADP  (cytosol)
   Genes: SEEE1810_RS35280 or SEEE1810_RS28410

13. acylphosphatase (2) (ACYP_2), EC 3.6.1.7
   Acetyl phosphate + H2O -> Acetate + H+ + phosphate  (cytosol)
   Genes: SEEE1810_RS45725

14. phosphotransacetylase (PTAr), EC 2.3.1.8
   Acetyl-CoA + phosphate <-> Acetyl phosphate + CoA  (cytosol)
   Genes: SEEE1810_RS35275

15. pyruvate decarboxylase (PYRDC), EC 4.1.1.1
   H+ + Pyruvate -> Acetaldehyde + CO2  (cytosol)
   Genes: SEEE1810_RS34915

16. L-Lactate dehydrogenase (ubiquinone) (L_LACD2), EC 1.1.2.3
   L-lactate + Ubiquinone-8 -> Pyruvate + Ubiquinol-8  (cytosol)
   Genes: SEEE1810_RS42550

17. L-Lactate dehydrogenase (menaquinone) (L_LACD3), EC 1.1.2.3
   L-lactate + Menaquinone 8 -> Menaquinol 8 + Pyruvate  (cytosol)
   Genes: SEEE1810_RS42550

18. Malic Enzyme (NADP) (ME2), EC 1.1.1.40
   L-malate + NADP+ -> CO2 + NADPH + Pyruvate  (cytosol)
   Genes: SEEE1810_RS34580

19. Methylglyoxal Synthase (MGSA), EC 4.2.3.3
   Dihydroxyacetone phosphate -> methylglyoxal + phosphate  (cytosol)
   Genes: SEEE1810_RS45760

20. Lactoylglutathione Lyase (LGTHL), EC 4.4.1.5
   Reduced glutathione + methylglyoxal -> (R)-S-lactoylglutathionate(1-)  (cytosol)
   Genes: SEEE1810_RS31335

21. Hydroxyacylglutathione Hydrolase (GLYOX), EC 3.1.2.6
   H2O + (R)-S-lactoylglutathionate(1-) -> Reduced glutathione + H+ + D-lactate  (cytosol)
   Genes: SEEE1810_RS31500

22. D-Lactate dehydrogenase irreversible (D_LACD), EC 1.1.2.4, 1.1.2.5
   2 Ferricytochrome c + D-lactate -> 2 Ferrocytochrome C + 2 H+ + Pyruvate  (cytosol)
   Genes: SEEE1810_RS29505 or SEEE1810_RS41885

23. D-lactate dehydrogenase (LDH_D2), EC 1.1.2.4
   D-lactate + Ubiquinone-8 -> Pyruvate + Ubiquinol-8  (cytosol)
   Genes: SEEE1810_RS29505 or SEEE1810_RS41885

24. phosphoenolpyruvate carboxylase, reversible (PPCr), EC 4.1.1.31
   H+ + Oxaloacetate + phosphate <-> CO2 + H2O + Phosphoenolpyruvate  (cytosol)
   Genes: SEEE1810_RS40310

Genes: SEEE1810_RS36155, SEEE1810_RS34620, SEEE1810_RS42480, SEEE1810_RS27765, SEEE1810_RS35135, SEEE1810_RS35280, SEEE1810_RS28410, SEEE1810_RS45725, SEEE1810_RS24280, SEEE1810_RS24275, SEEE1810_RS39850, SEEE1810_RS41480, SEEE1810_RS29505, SEEE1810_RS41885, SEEE1810_RS31500, SEEE1810_RS26565, SEEE1810_RS40695, SEEE1810_RS31335, SEEE1810_RS42550, SEEE1810_RS34580, SEEE1810_RS45760, SEEE1810_RS28415, SEEE1810_RS40335, SEEE1810_RS46065, SEEE1810_RS33745, SEEE1810_RS40330, SEEE1810_RS33740, SEEE1810_RS46075, SEEE1810_RS41900, SEEE1810_RS33475, SEEE1810_RS40310, SEEE1810_RS35275, SEEE1810_RS34915